Acarbose and validamycin biosynthesis - Trueperella pyogenes TP8
KEGG pathway tpyo00525
Organism: Trueperella pyogenes TP8 (Prokaryotes > Bacteria > Actinomycetota > Trueperella)
Derived from the reference map by orthology, which does not show that the pathway is active here.
Class: Metabolism > Biosynthesis of other secondary metabolites

[Reactions]
D-Glucose 1-phosphate => dTDP-glucose. dTTP + D-Glucose 1-phosphate <=> Diphosphate + dTDP-glucose (R02328, EC 2.7.7.24). Catalysed by glucose-1-phosphate thymidylyltransferase: X956_02675.
dTDP-glucose => dTDP-4-oxo-6-deoxy-D-glucose. dTDP-glucose <=> dTDP-4-oxo-6-deoxy-D-glucose + H2O (R06513, EC 4.2.1.46). Catalysed by dTDP-glucose 4,6-dehydratase: X956_02555.
